One subsystem of Prokaryote_Universal (emmamglass/reconstructor), a genome-scale metabolic model of an organism or community that the file does not name: 5 reactions.
The model file names no subsystems; reactions are grouped by the subsystem or pathway that their identifiers have in BiGG, VMH, KEGG or MetaCyc, so a group may be only a fragment of its pathway.

reaction | equation | compartment | EC | gene rule | PMID
(5Z,13E)-(15S)-9Alpha,11Alpha,15-Trihydroxyprosta-5,13-Dienoate:Nadp+ 11-Oxidoreductase | NADP + PGF2a <-> NADPH + H+ + Prostaglandin D2 | cytosol | 1.1.1.188 | - | -
(5Z,13E)-(15S)-9Alpha,15-Dihydroxy-11-Oxoprosta-5,13-Dienoate:Nadp+ 15-Oxidoreductase | NADP + Prostaglandin D2 <-> NADPH + H+ + (5Z,13E)-9alpha-Hydroxy-11,15-dioxoprosta-5,13-dienoate | cytosol | 1.1.1.196 | - | -
(5Z,13E)-(15S)-9alpha,11alpha,15-trihydroxyprosta-5,13- | NADP + PGF2a <-> NADPH + H+ + Prostaglandin D2 | cytosol | 1.1.1.188 | - | -
(5Z,13E)-(15S)-9alpha,11alpha,15-trihydroxyprosta-5,13- | NADP + PGF2a <-> NADPH + H+ + Prostaglandin D2 | cytosol | 1.1.1.188 | - | -
(5Z,13E)-(15S)-6,9Alpha-Epoxy-11Alpha,15-Dihydroxyprosta-5,13-Dienoate:Nadp+ 15-Oxidoreductase | NADP + PGI2 <-> NADPH + H+ + (5Z,13E)-6,9alpha-Epoxy-11alpha-hydroxy-15-oxoprosta-5,13-dienoate | cytosol | 1.1.1.231 | - | -

Subsystem: C20 prostanoid biosynthesis